Glyoxylate and dicarboxylate metabolism in Limosilactobacillus oris
Subsystem of Lactobacillus oris strain J-1 (Tjmoutinho/Lactobacillus), a genome-scale metabolic model of Limosilactobacillus oris. It holds 7 reactions and 6 genes.
The model file names no subsystems; reactions are grouped by the subsystem or pathway that their identifiers have in BiGG, VMH, KEGG or MetaCyc, so a group may be only a fragment of its pathway.

reaction | equation | compartment | EC | gene rule | PMID
(R)-Glycerate:NAD+ oxidoreductase | NAD + Glycerate ⇌ NADH + H+ + Tartronate semialdehyde | cytosol | 1.1.1.60 | 1632_._6_._peg_._686 or 1632_._6_._peg_._686 | -
(R)-Glycerate:NADP+ oxidoreductase | NADP + Glycerate ⇌ NADPH + H+ + Tartronate semialdehyde | cytosol | 1.1.1.60 | 1632_._6_._peg_._686 or 1632_._6_._peg_._686 | -
glycine synthase | NAD + Glycine + Tetrahydrofolate ⇌ NADH + CO2 + NH3 + 5-10-Methylenetetrahydrofolate | cytosol | 1.4.4.2, 1.8.1.4, 2.1.2.10 | 1632_._6_._peg_._1786 or 1632_._6_._peg_._345 | -
hydroxypyruvate carboxy-lyase (glycolaldehyde-forming) | H+ + Hydroxypyruvate ⇌ CO2 + Glycolaldehyde | cytosol | 4.1.1.40 | 1632_._6_._peg_._2714 | -
glycolaldehyde:NAD+ oxidoreductase | H2O + NAD + Glycolaldehyde → NADH + 2 H+ + Glycolate | cytosol | 1.2.1.21 | 1632_._6_._peg_._977 | -
Glycolate:NADP+ oxidoreductase | NADP + Glycolate ⇌ NADPH + Glyoxalate + H+ | cytosol | 1.1.1.26, 1.1.1.79 | 1632_._6_._peg_._1745 and 1632_._6_._peg_._1745 | -
Glycolate:NAD+ oxidoreductase | NAD + Glycolate ⇌ NADH + Glyoxalate + H+ | cytosol | 1.1.1.26, 1.1.1.29, 1.1.99.14 | (1632_._6_._peg_._1745 and 1632_._6_._peg_._1745) or 1632_._6_._peg_._1745 | -

Genes: 1632_._6_._peg_._686, 1632_._6_._peg_._1745, 1632_._6_._peg_._977, 1632_._6_._peg_._1786, 1632_._6_._peg_._345, 1632_._6_._peg_._2714